Path2Models BMID000000141945: Linoleic acid metabolism
Organism: Waddlia chondrophila (strain ATCC VR-1470 / WSU 86-1044)
1 reaction and 2 genes.
The model assigns no subsystems; reactions are grouped by the KEGG pathway of their KEGG reaction, so a group may be only a fragment of its pathway. Arrows are two-way because the pipeline did not curate directions.

reaction | equation | compartment | EC | gene rule | PMID
Linoleoyl-CoA,hydrogen-donor:oxygen oxidoreductase | 2 H2O + gamma-linolenate + an oxidized electron acceptor <-> AH2 + linoleate + dioxygen | intracellular | 1.14.19.-, 1.14.19.3 | wcw_0161 or MetaCyc_GHGA_1391_MONOMER | -

Genes: wcw_0161, MetaCyc_GHGA_1391_MONOMER